One subsystem of 29348.0 (lanl/friendlyNets), a genome-scale metabolic model of Thomasclavelia spiroformis: 18 reactions and 3 genes.
The model file names no subsystems; reactions are grouped by the subsystem or pathway that their identifiers have in BiGG, VMH, KEGG or MetaCyc, so a group may be only a fragment of its pathway.

- Cob(I)yrinate diamide + ATP + H+ -> Triphosphate + Adenosyl cobyrinate diamide in the cytosol. ATP:cob(I)yrinic acid-a,c-diamide Cobeta-adenosyltransferase (EC 2.5.1.17), encoded by WP_004608952.1.
- Cobinamide + ATP + H+ -> Adenosyl cobinamide + Triphosphate in the cytosol. ATP:cobinamide Cobeta-adenosyltransferase (EC 2.5.1.17), encoded by WP_004608952.1.
- ATP + Adenosyl cobinamide -> Adenosyl cobinamide phosphate + ADP + H+ in the cytosol. Adenosyl cobinamide kinase (EC 2.7.1.156), no gene assigned.
- GTP + Adenosyl cobinamide phosphate -> Adenosylcobinamide-GDP + PPi + H+ in the cytosol. Adenosyl cobinamide phosphate guanyltransferase (EC 2.7.7.62), no gene assigned.
- alpha-Ribazole + Adenosylcobinamide-GDP -> H+ + GMP + Calomide in the cytosol. Adenosylcobalamin 5'-phosphate synthase (EC 2.7.8.26), no gene assigned.
- ATP + Cbl -> Calomide + Triphosphate in the cytosol. ATP:cob(I)alamin Co-beta-adenosyltransferase (EC 2.5.1.17), encoded by WP_004608952.1.
- Nicotinate ribonucleotide + Dimethylbenzimidazole -> H+ + Niacin + alpha-Ribazole 5'-phosphate in the cytosol. Nicotinate-nucleotide:dimethylbenzimidazole phospho-D-ribosyltransferase (EC 2.4.2.21), no gene assigned.
- alpha-Ribazole 5'-phosphate + H2O -> alpha-Ribazole + Phosphate in the cytosol. alpha-ribazole 5-phosphate phosphatase (EC 3.1.3.73), no gene assigned.
- 7(1)-Hydroxychlorophyll a + NADP -> Chlorophyll b + NADPH + H+ in the cytosol. 7(1)-hydroxychlorophyll-a:NADP+ oxidoreductase (EC 1.1.1.294), no gene assigned.
- tRNA-Glu + ATP + L-Glutamate -> L-Glutamyl-tRNA-Glu + PPi + AMP + H+ in the cytosol. L-Glutamate:tRNA(Glu) ligase (AMP-forming) (EC 6.1.1.17, 6.1.1.24), encoded by WP_117604832.1 or WP_004609352.1 or WP_117604832.1 or WP_004609352.1.
- NADPH + H+ + L-Glutamyl-tRNA-Glu -> NADP + L-Glutamate1-semialdehyde + tRNA-Glu in the cytosol. L-glutamate-semialdehyde: NADP+ oxidoreductase(L-glutamyl-tRNA(Glu)-forming) (EC 1.2.1.70), no gene assigned.
- L-Glutamate1-semialdehyde -> 5-Aminolevulinate in the cytosol. (S)-4-Amino-5-oxopentanoate 4,5-aminomutase (EC 5.4.3.8), no gene assigned.
- 2 5-Aminolevulinate -> 2 H2O + H+ + Porphobilinogen in the cytosol. 5-aminolevulinate hydro-lyase (adding 5-aminolevulinate and cyclizing; porphobilinogen-forming) (EC 4.2.1.24), no gene assigned.
- 4 Porphobilinogen + H2O -> Hydroxymethylbilane + 4 NH3 in the cytosol. porphobilinogen:(4-[2-carboxyethyl]-3-[carboxymethyl]pyrrol-2-yl)methyltransferase (hydrolysing) (EC 2.5.1.61, 4.3.1.8), no gene assigned.
- Hydroxymethylbilane -> UroporphyrinogenIII + H2O in the cytosol. Hydroxymethylbilane hydro-lyase(cyclizing) (EC 4.2.1.75), no gene assigned.
- 2 S-Adenosyl-L-methionine + UroporphyrinogenIII -> 2 S-Adenosyl-homocysteine + H+ + Precorrin 2 in the cytosol. S-Adenosyl-L-methionine:uroporphyrin-III C-methyltransferase (EC 2.1.1.107), no gene assigned.
- Precorrin 2 + NAD -> Sirohydrochlorin + NADH + 2 H+ in the cytosol. S-Adenosyl-L-methionine:uroporphyrin-III C-methyltransferase (EC 1.3.1.76), no gene assigned.
- Sirohydrochlorin + Fe2+ -> 2 H+ + Siroheme in the cytosol. S-Adenosyl-L-methionine:uroporphyrin-III C-methyltransferase (EC 4.99.1.4), no gene assigned.

Subsystem: Porphyrin and chlorophyll metabolism